Pseudomonas_SEED_model (gregmedlock/psy_recon): Fatty acid biosynthesis
Organism: an organism or community that the file does not name
29 reactions.
The model file names no subsystems; reactions are grouped by the subsystem or pathway that their identifiers have in BiGG, VMH, KEGG or MetaCyc, so a group may be only a fragment of its pathway.

1. Dodecanoyl acyl carrier protein malonyl CoA C acyltransferasedecarboxylating oxoacyl and enoyl reducing, EC 1.3.1.9, 2.3.1.86
   NADH + 2 H+ + (2E)-Dodecenoyl-[acp] => NAD + Dodecanoyl-ACP  (cytosol_0)

2. dodecanoyl acyl carrier protein malonyl acyl carrier protein C acyltransferase decarboxylating, EC 2.3.1.179, 2.3.1.180, 2.3.1.41
   Dodecanoyl-ACP + Malonyl-acyl-carrierprotein- => CO2 + 3-oxotetradecanoyl-acp + ACP  (cytosol_0)

3. 3R 3 Hydroxytetradecanoyl acyl carrier protein NADP plus oxidoreductase, EC 1.1.1.100, 2.3.1.85, 2.3.1.86
   NADP + HMA <=> NADPH + 3-oxotetradecanoyl-acp  (cytosol_0)

4. Acyl carrier protein acetyltransferase
   CoA + H+ + hexadecanoyl-acp <=> Palmitoyl-CoA + ACP  (cytosol_0)

5. Malonyl CoA acyl carrier protein S malonyltransferase, EC 2.3.1.39, 2.3.1.85, 2.3.1.86
   H+ + Malonyl-CoA + ACP <=> CoA + Malonyl-acyl-carrierprotein-  (cytosol_0)

6. butyryl acyl carrier protein malonyl acyl carrier protein C acyltransferase decarboxylating, EC 2.3.1.179, 2.3.1.180, 2.3.1.41
   Butyryl-ACP + Malonyl-acyl-carrierprotein- => CO2 + 3-Oxohexanoyl-[acp] + ACP  (cytosol_0)

7. (3R)-3-Hydroxyhexanoyl-[acyl-carrier-protein]:NADP+ oxidoreductase, EC 1.1.1.100, 2.3.1.85, 2.3.1.86
   NADP + D-3-Hydroxyhexanoyl-[acp] <=> NADPH + 3-Oxohexanoyl-[acp]  (cytosol_0)

8. fatty-acyl-ACP hydrolase, EC 3.1.2.-, 3.1.2.14
   H2O + Octanoyl-ACP <=> H+ + octanoate + ACP  (cytosol_0)

9. acetyl-CoA:[acyl-carrier-protein] S-acetyltransferase, EC 2.3.1.179, 2.3.1.180, 2.3.1.38
   Acetyl-CoA + ACP <=> CoA + Acetyl-ACP  (cytosol_0)

10. Acyl acyl carrier protein malonyl acyl carrier protein C acyltransferase decarboxylating, EC 2.3.1.179, 2.3.1.180, 2.3.1.41
   Malonyl-acyl-carrierprotein- + Acetyl-ACP => CO2 + Acetoacetyl-ACP + ACP  (cytosol_0)

11. (3R)-3-Hydroxybutanoyl-[acyl-carrier protein]:NADP+ oxidoreductase, EC 1.1.1.100, 2.3.1.85, 2.3.1.86
   NADP + (R)-3-Hydroxybutanoyl-[acyl-carrier protein] <=> NADPH + Acetoacetyl-ACP  (cytosol_0)

12. fatty-acyl-ACP hydrolase, EC 3.1.2.-, 3.1.2.14
   H2O + Decanoyl-ACP <=> H+ + Decanoate + ACP  (cytosol_0)

13. hexanoyl acyl carrier protein malonyl acyl carrier protein C acyltransferase decarboxylating, EC 2.3.1.179, 2.3.1.180, 2.3.1.41
   H+ + Hexanoyl-ACP + Malonyl-acyl-carrierprotein- => CO2 + 3-oxooctanoyl-acp + ACP  (cytosol_0)

14. (3R)-3-Hydroxyoctanoyl-[acyl-carrier-protein]:NADP+ oxidoreductase, EC 1.1.1.100, 2.3.1.85, 2.3.1.86
   NADP + (R)-3-Hydroxyoctanoyl-[acyl-carrier protein] <=> NADPH + H+ + 3-oxooctanoyl-acp  (cytosol_0)

15. Decanoyl acyl carrier protein malonyl acyl carrier protein C acyltransferase decarboxylating, EC 2.3.1.179, 2.3.1.180, 2.3.1.41
   Decanoyl-ACP + Malonyl-acyl-carrierprotein- => CO2 + 3-oxododecanoyl-acp + ACP  (cytosol_0)

16. (3R)-3-Hydroxydodecanoyl-[acyl-carrier-protein]:NADP+ oxidoreductase, EC 1.1.1.100, 2.3.1.85, 2.3.1.86
   NADP + D-3-Hydroxydodecanoyl-[acp] <=> NADPH + 3-oxododecanoyl-acp  (cytosol_0)

17. Tetradecanoyl acyl carrier protein malonyl acyl carrier protein C acyltransferase decarboxylating, EC 2.3.1.179, 2.3.1.180, 2.3.1.41
   Myristoyl-ACP + Malonyl-acyl-carrierprotein- => CO2 + 3-oxohexadecanoyl-acp + ACP  (cytosol_0)

18. (3R)-3-Hydroxypalmitoyl-[acyl-carrier-protein]:NADP+ oxidoreductase, EC 1.1.1.100, 2.3.1.85, 2.3.1.86
   NADP + R-3-hydroxypalmitoyl-acyl-carrierprotein- <=> NADPH + 3-oxohexadecanoyl-acp  (cytosol_0)

19. Octanoyl acyl carrier protein malonyl acyl carrier protein C acyltransferase decarboxylating, EC 2.3.1.179, 2.3.1.180, 2.3.1.41
   Octanoyl-ACP + Malonyl-acyl-carrierprotein- => CO2 + 3-oxodecanoyl-acp + ACP  (cytosol_0)

20. (3R)-3-Hydroxydecanoyl-[acyl-carrier-protein]:NADP+ oxidoreductase, EC 1.1.1.100, 2.3.1.85, 2.3.1.86
   NADP + (R)-3-Hydroxydecanoyl-[acyl-carrier protein] <=> NADPH + H+ + 3-oxodecanoyl-acp  (cytosol_0)

21. Decanoyl acyl carrier protein malonyl CoA C acyltransferasedecarboxylating oxoacyl and enoyl reducing, EC 1.3.1.9, 2.3.1.86
   NADH + 2 H+ + (2E)-Decenoyl-[acp] => NAD + Decanoyl-ACP  (cytosol_0)

22. 3hydroxyacyl-acp dehydratase (c18:0), EC 4.2.1.-
   3-Hydroxystearoyl-[acp] <=> H2O + (2E)-Octadecenoyl-[acp]  (cytosol_0)

23. rxn07579, EC 1.3.1.-, 1.3.1.9
   NADH + H+ + (2E)-Octadecenoyl-[acp] <=> NAD + Stearoyl-[acyl-carrier protein]  (cytosol_0)

24. Butyryl acyl carrier protein malonyl CoA C acyltransferasedecarboxylating oxoacyl and enoyl reducing, EC 1.3.1.9, 2.3.1.86
   NADH + 2 H+ + But-2-enoyl-[acyl-carrier protein] => NAD + Butyryl-ACP  (cytosol_0)

25. Octanoyl acyl carrier protein malonyl CoA C acyltransferasedecarboxylating oxoacyl and enoyl reducing, EC 1.3.1.9, 2.3.1.86
   NADH + H+ + (2E)-Octenoyl-[acp] => NAD + Octanoyl-ACP  (cytosol_0)

26. Palmitate:CoA ligase (AMP-forming), EC 6.2.1.3
   ATP + CoA + Palmitate => PPi + AMP + H+ + Palmitoyl-CoA  (cytosol_0)

27. Hexadecanoyl acyl carrier protein malonyl CoA C acyltransferasedecarboxylating oxoacyl and enoyl reducing, EC 1.3.1.9, 2.3.1.86
   NADH + H+ + (2E)-Hexadecenoyl-[acp] => NAD + hexadecanoyl-acp  (cytosol_0)

28. Tetradecanoyl acyl carrier protein malonyl CoA C acyltransferasedecarboxylating oxoacyl and enoyl reducing, EC 1.3.1.9, 2.3.1.86
   NADH + 2 H+ + (2E)-Tetradecenoyl-[acp] => NAD + Myristoyl-ACP  (cytosol_0)

29. Hexanoyl acyl carrier protein malonyl CoA C acyltransferasedecarboxylating oxoacyl and enoyl reducing, EC 1.3.1.9, 2.3.1.86
   NADH + H+ + (2E)-Hexenoyl-[acp] => NAD + Hexanoyl-ACP  (cytosol_0)